One subsystem of Path2Models BMID000000141964, a genome-scale metabolic model of Cyanothece sp. (strain PCC 8802): 2 reactions and 3 genes.
The model assigns no subsystems; reactions are grouped by the KEGG pathway of their KEGG reaction, so a group may be only a fragment of its pathway. Arrows are two-way because the pipeline did not curate directions.

1. 4-fluoromuconolactone lactonohydrolase, EC 3.1.1.45
   H2O + 4-Fluoromuconolactone ⇌ 2 H(+) + maleylacetate + fluoride  (intracellular)
   Genes: Cyan8802_0431 or Cyan8802_2805 or Cyan8802_2927

2. 5-fluoromuconolactone lactonohydrolase, EC 3.1.1.45
   H2O + 5-Fluoromuconolactone ⇌ 2 H(+) + maleylacetate + fluoride  (intracellular)
   Genes: Cyan8802_0431 or Cyan8802_2805 or Cyan8802_2927

Subsystem: Fluorobenzoate degradation